Amino acids and related molecules in Staphylococcus warneri SG1
Subsystem of EMBL GEMs Staphylococcus warneri SG1, a genome-scale metabolic model of Staphylococcus warneri SG1. It holds 9 reactions and 5 genes.
The model file names no subsystems; reactions are grouped by the subsystem or pathway that their identifiers have in BiGG, VMH, KEGG or MetaCyc, so a group may be only a fragment of its pathway.

1. Acetylornithine deacetylase, EC 3.5.1.14, 3.5.1.16
   N2-Acetyl-L-ornithine + H2O → Acetate + L Ornithine  (cytosol)
   Genes: WP_002467097.1

2. Ornithine transaminase, EC 2.6.1.13
   2-Oxoglutarate + L Ornithine → L-Glutamate + L-Glutamate 5-semialdehyde  (cytosol)

3. Ornithine transacetylase, EC 2.3.1.35
   N2-Acetyl-L-ornithine + L-Glutamate ⇌ N-Acetyl-L-glutamate + L Ornithine  (cytosol)
   Genes: WP_002465757.1

4. Dihydroxy acid dehydratase  2 3 dihydroxy 3 methylpentanoate
   (R)-2,3-Dihydroxy-3-methylpentanoate → H2O + R 2 Oxo 3 methylpentanoate  (cytosol)

5. Isoleucine dehydrogenase, EC 1.4.1.20, 1.4.1.9
   H2O + L-Isoleucine + NAD+ ⇌ H+ + NADH + Ammonium + R 2 Oxo 3 methylpentanoate  (cytosol)
   Genes: WP_002466438.1

6. L methionine R oxide reductase  trdrd
   Reduced thioredoxin + L methionine R oxide → H2O + L-Methionine + Oxidized thioredoxin  (cytosol)
   Genes: msrB [WP_002466623_1]

7. L methionine R oxide  H2O2
   Hydrogen peroxide + L-Methionine → H2O + L methionine R oxide  (cytosol)
   Genes: msrB [WP_002466623_1]

8. L methionine S oxide reductase  H2O2
   Hydrogen peroxide + L-Methionine → H2O + L Methionine S oxide  (cytosol)
   Genes: msrA [WP_002466625_1]

9. L methionine S oxide reductase  trdrd, EC 1.8.4.13, 1.8.4.14
   Reduced thioredoxin + L Methionine S oxide → H2O + L-Methionine + Oxidized thioredoxin  (cytosol)
   Genes: msrA [WP_002466625_1]